Methionine Metabolism in an organism or community that the file does not name
Subsystem of iEC55989_1330 (pascalaldo/bigg_models_data), a genome-scale metabolic model of an organism or community that the file does not name. It holds 14 reactions and 13 genes.

1. S-adenosylhomocysteine nucleosidase, EC 3.2.2.9
   S-Adenosyl-L-homocysteine + H2O → S-Ribosyl-L-homocysteine + Adenine  (cytosol)
   Genes: EC55989_0154

2. S-ribosylhomocysteine cleavage enzyme, EC 4.4.1.21
   S-Ribosyl-L-homocysteine → 4,5-dihydroxy-2,3-pentanedione + L-Homocysteine  (cytosol)
   Genes: EC55989_2954

3. 4,5-dihydroxy-2,3-pentanedione cyclization (spontaneous)
   4,5-dihydroxy-2,3-pentanedione → (2R,4S)-2-methyl-2,4-dihydroxydihydrofuran-3-one  (cytosol)
   Genes: none (spontaneous)

4. (2R,4S)-2-methyl-2,3,3,4-tetrahydroxytetrahydrofuran synthesis (spontaneous)
   (2R,4S)-2-methyl-2,4-dihydroxydihydrofuran-3-one + H2O → (2R,4S)-2-methyl-2,3,3,4-tetrahydroxytetrahydrofuran  (cytosol)
   Genes: none (spontaneous)

5. 4 5 dihydroxy 2 3 pentanedione cyclization spontaneous
   4,5-dihydroxy-2,3-pentanedione → 4-hydroxy-5-methyl-3-2H-furanone + H2O  (cytosol)
   Genes: none (spontaneous)

6. methionine synthase, EC 2.1.1.13
   5-Methyltetrahydrofolate + L-Homocysteine → L-Methionine + H+ + 5,6,7,8-Tetrahydrofolate  (cytosol)
   Genes: EC55989_4504 or EC55989_4306

7. methionine adenosyltransferase, EC 2.5.1.6
   L-Methionine + ATP + H2O → S-Adenosyl-L-methionine + Diphosphate + Phosphate  (cytosol)
   Genes: EC55989_3235

8. methionine oxidation (spontaneous)
   L-Methionine + Hydrogen peroxide → H2O + L-Methionine Sulfoxide  (cytosol)
   Genes: none (spontaneous)

9. L-methionine-S-oxide reductase, EC 1.8.4.13, 1.8.4.14
   L-Methionine Sulfoxide + Reduced thioredoxin → L-Methionine + H2O + Oxidized thioredoxin  (cytosol)
   Genes: (EC55989_4778 and EC55989_2872) or (EC55989_4778 and EC55989_4252)

10. methionine oxidation 2 (spontaneous)
   L-Methionine + Hydrogen peroxide → H2O + L-methionine-R-sulfoxide  (cytosol)
   Genes: none (spontaneous)

11. L-methionine-R-sulfoxide reductase, EC 1.8.4.14
   Reduced thioredoxin + L-methionine-R-sulfoxide → Oxidized thioredoxin + L-Methionine + H2O  (cytosol)
   Genes: (EC55989_1947 and EC55989_2872) or (EC55989_1947 and EC55989_4252)

12. homoserine O-succinyltransferase, EC 2.3.1.46
   L-Homoserine + Succinyl-CoA → O-Succinyl-L-homoserine + CoA  (cytosol)
   Genes: EC55989_4498

13. O-succinylhomoserine lyase (L-cysteine), EC 2.5.1.48
   O-Succinyl-L-homoserine + L-Cysteine → L-Cystathionine + H+ + Succinate  (cytosol)
   Genes: EC55989_4421

14. cystathionine b-lyase, EC 4.4.1.8
   L-Cystathionine + H2O → Ammonium + Pyruvate + L-Homocysteine  (cytosol)
   Genes: EC55989_1789 or EC55989_3425

Genes: EC55989_0154, EC55989_1789, EC55989_3425, EC55989_4498, EC55989_3235, EC55989_4504, EC55989_4306, EC55989_4778, EC55989_2872, EC55989_4252, EC55989_1947, EC55989_2954, EC55989_4421